AGORA2 Cronobacter sakazakii E764: Valine, leucine, and isoleucine metabolism
Organism: Cronobacter sakazakii E764
23 reactions and 28 genes.

1. L-2-aminohexanedioate:L-cysteine:L-valine ligase (AMP-forming, valine-inverting) (AHCVL)
   L-2-aminoadipate(1-) + 3 ATP + L-cysteine + H2O + L-valine ⇌ 3 AMP + delta(L-2-Aminoadipyl)-L-cysteinyl-D-valine + 3 H+ + 3 Diphosphate  (cytosol)
   Genes: WP_004385632.1

2. dihydroxy-acid dehydratase (2,3-dihydroxy-3-methylbutanoate) (DHAD1), EC 4.2.1.9
   (R)-2,3-Dihydroxy-3-methylbutanoate → 3-methyl-2-oxobutanoate + H2O  (cytosol)
   Genes: WP_038878790.1 or UOK_RS0103585

3. 3-methyl-2-oxobutanoate synthase (3MOBS), EC 2.3.3.13, 4.1.3.12
   3-Carboxy-3-hydroxy-4-methylpentanoate + CoA + H+ ⇌ 3-methyl-2-oxobutanoate + Acetyl-CoA + H2O  (cytosol)
   Genes: WP_007847237.1 or UOK_RS0109070

4. Valine Transaminase (VALTA), EC 2.6.1.42, 2.6.1.6
   2-Oxoglutarate + L-valine ⇌ 3-methyl-2-oxobutanoate + L-glutamate  (cytosol)
   Genes: UOK_RS0103580

5. Isoleucine Transaminase (ILETA), EC 2.6.1.42
   2-Oxoglutarate + L-isoleucine ⇌ 3-methyl-2-oxopentanoate + L-glutamate  (cytosol)
   Genes: UOK_RS0103580

6. 2-oxoisovalerate dehydrogenase (acylating; 3-methyl-2-oxopentanoate) (OIVD3), EC 1.2.1.25
   3-methyl-2-oxopentanoate + CoA + NAD+ → 2-methylbutanoyl-CoA(4-) + CO2 + NADH  (cytosol)

7. Leucine Transaminase (LEUTA), EC 2.6.1.42, 2.6.1.6, 2.6.1.67
   2-Oxoglutarate + L-leucine ⇌ 4-methyl-2-oxopentanoate + L-glutamate  (cytosol)
   Genes: UOK_RS0103580

8. 2-oxoisovalerate dehydrogenase (acylating; 4-methyl-2-oxopentaoate) (OIVD1r), EC 1.2.1.25
   4-methyl-2-oxopentanoate + CoA + NAD+ ⇌ CO2 + Isovaleryl-CoA + NADH  (cytosol)

9. Dihydroxy-acid dehydratase (2,3-dihydroxy-3-methylpentanoate) (DHAD2), EC 4.2.1.9
   (R)-2,3-Dihydroxy-3-methylpentanoate → 3-methyl-2-oxopentanoate + H2O  (cytosol)
   Genes: WP_038878790.1 or UOK_RS0103585

10. 3 hydroxyisobutyrate dehydrogenase (HIBD), EC 1.1.1.31
   3-hydroxy-2-methylpropanoate + NAD+ → 2-methyl-3-oxopropanoate + H+ + NADH  (cytosol)
   Genes: UOK_RS0103925 or WP_071602609.1 or UOK_RS0110775

11. methylmalonate-semialdehyde dehydrogenase (MMSAD1), EC 1.2.1.27
   2-methyl-3-oxopropanoate + CoA + NAD+ → CO2 + NADH + Propanoyl-CoA  (cytosol)
   Genes: UOK_RS0119955

12. (2R,3S)-3-methylmalate:NAD+ oxidoreductase (IPMD2)
   D-erythro-3-Methylmalate + NAD+ → 2-Oxobutanoate + CO2 + NADH  (cytosol)
   Genes: UOK_RS0109065 or leuB [WP_004386417.1]

13. (S)-2-Aceto-2-hydroxybutanoate pyruvate-lyase (carboxylating) (ACHBPL), EC 2.2.1.6
   2-Oxobutanoate + Hydroxy ethyl Thiamin diphosphate ⇌ (S)-2-Aceto-2-hydroxybutanoate + Thiamine diphosphate  (cytosol)
   Genes: (UOK_RS0103575 or UOK_RS0109085 or ilvN [WP_004386411.1]) and (UOK_RS0103570 or UOK_RS0109080)

14. pyruvatethiamin diphosphate acetaldehydetransferase (ACLS_a), EC 2.2.1.6
   H+ + Pyruvate + Thiamine diphosphate → CO2 + Hydroxy ethyl Thiamin diphosphate  (cytosol)
   Genes: UOK_RS0110590 or ((ilvN [WP_004386411.1] or UOK_RS0103575 or UOK_RS0109085) and (UOK_RS0103570 or UOK_RS0109080)) or UOK_RS0109260 or UOK_RS0110590

15. 2-Acetolactate pyruvate-lyase (carboxylating) (ACLS_b), EC 2.2.1.6
   (S)-2-Acetolactate + Thiamine diphosphate ⇌ Hydroxy ethyl Thiamin diphosphate + Pyruvate  (cytosol)
   Genes: (UOK_RS0109080 or UOK_RS0103570) and (UOK_RS0109085 or UOK_RS0103575 or ilvN [WP_004386411.1])

16. Lipoamide synthase (LPAMS), EC 1.2.4.1
   S-Acetyldihydrolipoamide + Thiamine diphosphate → Hydroxy ethyl Thiamin diphosphate + lipoamide  (cytosol)
   Genes: UOK_RS0109260

17. 3-isopropylmalate dehydrogenase (EC 1.1.1.85) (IPMDr)
   3-Carboxy-2-hydroxy-4-methylpentanoate + NAD+ ⇌ 3-Carboxy-4-methyl-2-oxopentanoate + H+ + NADH  (cytosol)
   Genes: (leuB [WP_004386417.1] or UOK_RS0109065) or (UOK_RS0109065 or leuB [WP_004386417.1])

18. 2-Oxo-4-methyl-3-carboxypentanoate decarboxylation (OMCDC), EC 1.1.1.85
   3-Carboxy-4-methyl-2-oxopentanoate + H+ → 4-methyl-2-oxopentanoate + CO2  (cytosol)
   Genes: UOK_RS0109065 or leuB [WP_004386417.1]

19. 3-isopropylmalate dehydratase (IPPMIa), EC 4.2.1.33
   3-Carboxy-2-hydroxy-4-methylpentanoate ⇌ 2-Isopropylmaleate + H2O  (cytosol)
   Genes: (UOK_RS0109055 or WP_004386419.1) or (UOK_RS0109060 or WP_004386418.1) or ((UOK_RS0109060 or WP_004386418.1) and (WP_004386419.1 or UOK_RS0109055))

20. 2-isopropylmalate hydratase (IPPMIb), EC 4.2.1.33
   2-Isopropylmaleate + H2O ⇌ 3-Carboxy-3-hydroxy-4-methylpentanoate  (cytosol)
   Genes: (WP_004386419.1 or UOK_RS0109055) or (UOK_RS0109060 or WP_004386418.1) or ((WP_004386419.1 or UOK_RS0109055) and (WP_004386418.1 or UOK_RS0109060))

21. 2-Methylacetyl-CoA thiolase (MACCOAT), EC 2.3.1.16
   2-methylacetoacetyl-CoA(4-) + CoA → Acetyl-CoA + Propanoyl-CoA  (cytosol)
   Genes: UOK_RS0110770 or UOK_RS0103920 or WP_012124132.1 or WP_004385505.1

22. (2R,3S)-2-methylmalyl-CoA hydro-lyase (2-methylfumaryl-CoA-forming) (MMCOAHL)
   L-erythro-3-Methylmalyl-CoA ⇌ H2O + H+ + Mesaconyl-CoA  (cytosol)
   Genes: CsakCS931_RS05125 [WP_004386707.1] or UOK_RS0103925 or UOK_RS0110775

23. methylmalonate-semialdehyde dehydrogenase (malonic semialdehyde) (MMSAD3), EC 1.2.1.27
   CoA + 3-oxopropanoate + NAD+ → Acetyl-CoA + CO2 + NADH  (cytosol)
   Genes: UOK_RS0119955

Genes: WP_007847237.1, UOK_RS0109070, UOK_RS0103575, UOK_RS0109085, ilvN, UOK_RS0103570, UOK_RS0109080, UOK_RS0110590, UOK_RS0109260, WP_004385632.1, WP_038878790.1, UOK_RS0103585, UOK_RS0103925, WP_071602609.1, UOK_RS0110775, UOK_RS0103580, UOK_RS0109065, leuB, UOK_RS0109055, WP_004386419.1, UOK_RS0109060, WP_004386418.1, UOK_RS0110770, UOK_RS0103920, WP_012124132.1, WP_004385505.1, CsakCS931_RS05125, UOK_RS0119955